EcuniculiGBM1 (maureencarey/paradigm): Lipid & Cell Wall Metabolism
Organism: an organism or community that the file does not name
3 reactions and 2 genes.
The model file names no subsystems; reactions are grouped by the subsystem or pathway that their identifiers have in BiGG, VMH, KEGG or MetaCyc, so a group may be only a fragment of its pathway.

1. GRTT2
   3-hydroxy-geranyl diphsophate + Isopentenyl diphosphate -> 3-hydroxy-farnesyl diphosphate + Diphosphate  (cytosol)
   Genes: ECU09_1870-t26_1-p1
   MetaNetX MNXR100430

2. FRTT2
   3-hydroxy-farnesyl diphosphate + Isopentenyl diphosphate -> 3-hydroxy-geranylgeranyl diphosphate + Diphosphate  (cytosol)
   Genes: ECU09_1870-t26_1-p1
   MetaNetX MNXR99651

3. AGAIAGT
   2,3-O-phytanyl-sn-glycero-1-phospho-myo-inositol + UDP-N-acetyl-D-glucosamine -> N-Acetyl-D-glucosaminyl archaetidylinositol + H+ + UDP  (cytosol)
   Genes: ECU09_1210-t26_1-p1
   MetaNetX MNXR95524